Organism: Escherichia coli 536
Category: Metabolite Pathway / Metabolic
Propagated by homology from SMP0001901

Description
Pseudouridine is phosphorylated by interacting with atp and a psuK resulting in the release of an ADP, a hydrogen ion and a pseudouridine 5'-phosphate. The latter compound then reacts with water through a pseudouridine 5'-phosphate glycosidase resulting in the release of a uracil and D-ribofuranose 5-phosphate

References
PMID 9278503, PMID 16738553, PMID 3076173, PMID 18591240

Pathway: Purine Degradation (SMP0464675)